iCN718 strain model 470.2913: Glutamate metabolism
Organism: Acinetobacter baumannii strain 470.2913
7 reactions and 13 genes.

reaction | equation | compartment | EC | gene rule | PMID
GLNS: Glutamine synthetase | ATP C10H12N5O13P3 + L-Glutamate + Ammonium -> ADP C10H12N5O10P2 + L-Glutamine + H+ + Phosphate | cytosol | 6.3.1.2 | ABAYE1126 or ABAYE1425 | -
CBPS: Carbamoyl-phosphate synthase (glutamine-hydrolysing) | 2 ATP C10H12N5O13P3 + L-Glutamine + H2O + Bicarbonate -> 2 ADP C10H12N5O10P2 + Carbamoyl phosphate + L-Glutamate + 2 H+ + Phosphate | cytosol | 6.3.5.5 | carB and ABAYE0801 | -
GLUTRS: Glutamyl-tRNA synthetase | ATP C10H12N5O13P3 + L-Glutamate + TRNA (Glu) -> AMP C10H12N5O7P + L-Glutamyl-tRNA(Glu) + Diphosphate | cytosol | 6.1.1, 6.1.1.17, 6.1.1.24 | ABAYE0277 | -
GLNTRAT: Glutamyl-tRNA(Gln) amidotransferase | ATP C10H12N5O13P3 + L-Glutamine + L-Glutamyl-tRNA(Gln) + H2O <-> ADP C10H12N5O10P2 + L-Glutaminyl-tRNA(Gln) + L-Glutamate + H+ + Phosphate | cytosol | 6.3.5.7 | gatB and ABAYE0698 and ABAYE0699 | -
GLNTRS: Glutaminyl-tRNA synthetase | ATP C10H12N5O13P3 + L-Glutamine + TRNA(Gln) -> AMP C10H12N5O7P + L-Glutaminyl-tRNA(Gln) + Diphosphate | cytosol | 6.1.1.18 | ABAYE1455 | -
GLUN: Glutaminase | L-Glutamine + H2O -> L-Glutamate + Ammonium | cytosol | 1.4.1.13, 1.4.7.1, 3.5.1.2 | ABAYE2832 or ABAYE2188 | -
GLUSx_copy2: Glutamate synthase  NADH2 | 2-Oxoglutarate + L-Glutamine + H+ + NADH -> 2 L-Glutamate + NAD+ | cytosol | 1.4.1.14 | ABAYE0298 and ABAYE0299 | -